Folate metabolism in Homo sapiens
Subsystem of blankName (saracardoso/Metabolic_Models), a genome-scale metabolic model of Homo sapiens. It holds 62 reactions and 18 genes.

reaction | equation | compartment | EC | gene rule | PMID
MAR03925 | dihydrobiopterin + H+ + NADH <-> NAD+ + tetrahydrobiopterin | cytosol | 1.5.1.34 | QDPR | 7317032
MAR04654 | folate + NADH <-> dihydrofolate + NAD+ | cytosol | 1.5.1.3 | DHFR2 or DHFR | 15153070, 1631094, 6882460
MAR04332 | dihydrofolate + H+ + NADH <-> NAD+ + THF | cytosol | 1.5.1.3 | DHFR2 or DHFR | 15153070, 1631094, 6882460
MAR03972 | formaldehyde + THF -> 5,10-methylene-THF + H2O | cytosol | - | - | - Closed in the default model.
MAR04442 | 5,10-methenyl-THF + NADPH <-> 5,10-methylene-THF + NADP+ | cytosol | 1.5.1.5 | MTHFD1 | 12937168, 14597174, 15033905, 16171773, 23838, 3053686, 8218174
MAR04446 | 5,10-methylene-THF + 2 H+ + NADPH -> 5-methyl-THF + NADP+ | cytosol | 1.5.1.20 | MTHFR | 7920641
MAR04448 | 5,10-methylene-THF + 2 H+ + NADH -> 5-methyl-THF + NAD+ | cytosol | 1.5.1.20 | MTHFR | 1119805, 2383427
MAR08144 | 5,10-methenyl-THF + NADH <-> 5,10-methylene-THF + NAD+ | cytosol | 1.5.1.5 | MTHFD1 | -
MAR04338 | ATP + formate + THF -> 10-formyl-THF + ADP + Pi | cytosol | 3.5.4.9, 6.3.4.3 | MTHFD1 | 12024029, 16171773, 3053686
MAR04336 | 10-formyl-THF + H2O + NADP+ -> CO2 + H+ + NADPH + THF | cytosol | 1.5.1.6 | ALDH1L2 or ALDH1L1 | 10204077, 12065246, 2733692, 3196754 Closed in the default model.
MAR08108 | 4 ATP + 4 glutamate + THF -> 4 ADP + 4 H+ + pentaglutamyl-folate(THF) + 4 Pi | cytosol | 6.3.2.17 | FPGS | - Closed in the default model.
MAR08109 | ATP + glutamate + pentaglutamyl-folate(THF) -> ADP + H+ + hexaglutamyl-folate(THF) + Pi | cytosol | 6.3.2.17 | FPGS | - Closed in the default model.
MAR08110 | ATP + glutamate + hexaglutamyl-folate(THF) -> ADP + H+ + heptaglutamyl-folate(THF) + Pi | cytosol | 6.3.2.17 | FPGS | - Closed in the default model.
MAR04503 | 10-formyl-THF + H+ <-> 5,10-methenyl-THF + H2O | cytosol | 3.5.4.9 | MTHFD1 | 12937168, 16171773, 3053686
MAR03929 | 5,10-methenyl-THF + NH3 -> 5-formiminotetrahydrofolate + H+ | cytosol | 4.3.1.4 | FTCD | 10673422, 10773664, 14697341, 15272307, 7050870 Closed in the default model.
MAR07908 | 10-formyl-THF + 4 ATP + 4 glutamate -> 10-formyl-THF-glu(5) + 4 ADP + 4 H+ + 4 Pi | cytosol | 6.3.2.17 | FPGS | - Closed in the default model.
MAR07910 | 10-formyl-THF-glu(5) + ATP + glutamate -> 10-formyl-THF-glu(6) + ADP + H+ + Pi | cytosol | 6.3.2.17 | FPGS | - Closed in the default model.
MAR07912 | 10-formyl-THF-glu(6) + ATP + glutamate -> 10-formyl-THF-glu(7) + ADP + H+ + Pi | cytosol | 6.3.2.17 | FPGS | - Closed in the default model.
MAR04333 | dihydrofolate + H+ + NADPH -> NADP+ + THF | cytosol | 1.5.1.3 | DHFR2 or DHFR | 15153070, 16171773, 1631094, 6882460, 962851 Closed in the default model.
MAR08105 | 4 ATP + dihydrofolate + 4 glutamate -> 4 ADP + 4 H+ + pentaglutamyl-folate(DHF) + 4 Pi | cytosol | 6.3.2.17 | FPGS | - Closed in the default model.
MAR08106 | ATP + glutamate + pentaglutamyl-folate(DHF) -> ADP + H+ + hexaglutamyl-folate(DHF) + Pi | cytosol | 6.3.2.17 | FPGS | - Closed in the default model.
MAR08107 | ATP + glutamate + hexaglutamyl-folate(DHF) -> ADP + H+ + heptaglutamyl-folate(DHF) + Pi | cytosol | 6.3.2.17 | FPGS | - Closed in the default model.
MAR04655 | folate + NADPH -> dihydrofolate + NADP+ | cytosol | 1.5.1.3 | DHFR2 or DHFR | 15153070, 16171773, 1631094, 4396284, 6882460, 962851 Closed in the default model.
MAR04656 | folate + NADPH -> dihydrofolate + NADP+ | mitochondria | 1.5.1.3 | DHFR2 or DHFR | 15153070, 16171773, 1631094, 4396284, 6882460, 962851 Closed in the default model.
MAR04335 | dihydrofolate + H+ + NADPH -> NADP+ + THF | mitochondria | 1.5.1.3 | DHFR2 or DHFR | 15153070, 16171773, 1631094, 6882460, 962851 Closed in the default model.
MAR03923 | glycine + NAD+ + THF -> 5,10-methylene-THF + CO2 + H+ + NADH + NH3 | mitochondria | 1.8.1.4, 2.1.2.10 | DLD and GCSH and AMT and GLDC | 7916605
MAR04440 | 5,10-methenyl-THF + NADH <-> 5,10-methylene-THF + NAD+ | mitochondria | 1.5.1.15 | MTHFD2 or MTHFD2L | 12024029, 1392622, 16171773, 3258307, 8218174
MAR04444 | 5,10-methenyl-THF + NADPH <-> 5,10-methylene-THF + NADP+ | mitochondria | 1.5.1.5 | MTHFD2 or MTHFD1 or MTHFD1L | 12937168, 14597174, 15033905, 16171773, 23838, 3053686, 8218174
MAR04340 | ATP + formate + THF -> 10-formyl-THF + ADP + Pi | mitochondria | 3.5.4.9, 6.3.4.3 | MTHFD2 or MTHFD1L or MTHFD2L | 12024029, 16171773, 3053686
MAR04505 | 10-formyl-THF + H+ <-> 5,10-methenyl-THF + H2O | mitochondria | 3.5.4.9 | MTHFD2 or MTHFD1L or MTHFD2L | 12937168, 16171773, 3053686
MAR04665 | 5,10-methenyl-THF + H2O -> 5-formyl-THF + H+ | mitochondria | 2.1.2.10 | DLD and GCSH and AMT and GLDC | 7916605
MAR04666 | 5-formyl-THF + ATP -> 5,10-methenyl-THF + ADP + Pi | mitochondria | 6.3.3.2 | MTHFS | 12207015, 12764149, 8522195
MAR07909 | 10-formyl-THF + 4 ATP + 4 glutamate -> 10-formyl-THF-glu(5) + 4 ADP + 4 H+ + 4 Pi | mitochondria | 6.3.2.17 | FPGS | -
MAR07911 | 10-formyl-THF-glu(5) + ATP + glutamate -> 10-formyl-THF-glu(6) + ADP + H+ + Pi | mitochondria | 6.3.2.17 | FPGS | -
MAR07913 | 10-formyl-THF-glu(6) + ATP + glutamate -> 10-formyl-THF-glu(7) + ADP + H+ + Pi | mitochondria | 6.3.2.17 | FPGS | -
MAR08115 | 4 ATP + 4 glutamate + THF -> 4 ADP + 4 H+ + pentaglutamyl-folate(THF) + 4 Pi | mitochondria | 6.3.2.17 | FPGS | -
MAR08116 | ATP + glutamate + pentaglutamyl-folate(THF) -> ADP + H+ + hexaglutamyl-folate(THF) + Pi | mitochondria | 6.3.2.17 | FPGS | -
MAR08117 | ATP + glutamate + hexaglutamyl-folate(THF) -> ADP + H+ + heptaglutamyl-folate(THF) + Pi | mitochondria | 6.3.2.17 | FPGS | -
MAR08112 | 4 ATP + dihydrofolate + 4 glutamate -> 4 ADP + 4 H+ + pentaglutamyl-folate(DHF) + 4 Pi | mitochondria | 6.3.2.17 | FPGS | -
MAR08113 | ATP + glutamate + pentaglutamyl-folate(DHF) -> ADP + H+ + hexaglutamyl-folate(DHF) + Pi | mitochondria | 6.3.2.17 | FPGS | -
MAR08114 | ATP + glutamate + hexaglutamyl-folate(DHF) -> ADP + H+ + heptaglutamyl-folate(DHF) + Pi | mitochondria | 6.3.2.17 | FPGS | -
MAR09726 | 5-formyl-THF + glutamate -> H+ + THF + N-formyl-L-glutamate | cytosol | 2.1.2.5 | FTCD | - Closed in the default model.
MAR07922 | 10-formyl-THF-glu(7) + H2O -> 10-formyl-THF-glu(6) + glutamate | extracellular | 3.4.19.9 | GGH | -
MAR07921 | 10-formyl-THF-glu(6) + H2O -> 10-formyl-THF-glu(5) + glutamate | extracellular | 3.4.19.9 | GGH | -
MAR07920 | 10-formyl-THF-glu(5) + 4 H2O -> 10-formyl-THF + 4 glutamate | extracellular | 3.4.19.9 | GGH | -
MAR07925 | 10-formyl-THF-glu(7) + H2O -> 10-formyl-THF-glu(6) + glutamate | lysosome | 3.4.19.9 | GGH | -
MAR07919 | 10-formyl-THF-glu(6) + H2O -> 10-formyl-THF-glu(5) + glutamate | lysosome | 3.4.19.9 | GGH | -
MAR07916 | 10-formyl-THF-glu(5) + 4 H2O -> 10-formyl-THF + 4 glutamate | lysosome | 3.4.19.9 | GGH | -
MAR08139 | H2O + heptaglutamyl-folate(DHF) -> glutamate + hexaglutamyl-folate(DHF) | extracellular | 3.4.19.9 | GGH | -
MAR08135 | H2O + hexaglutamyl-folate(DHF) -> glutamate + pentaglutamyl-folate(DHF) | extracellular | 3.4.19.9 | GGH | -
MAR08129 | 4 H2O + pentaglutamyl-folate(DHF) -> dihydrofolate + 4 glutamate | extracellular | 3.4.19.9 | GGH | -
MAR08140 | H2O + heptaglutamyl-folate(DHF) -> glutamate + hexaglutamyl-folate(DHF) | lysosome | 3.4.19.9 | GGH | -
MAR08136 | H2O + hexaglutamyl-folate(DHF) -> glutamate + pentaglutamyl-folate(DHF) | lysosome | 3.4.19.9 | GGH | -
MAR08130 | 4 H2O + pentaglutamyl-folate(DHF) -> dihydrofolate + 4 glutamate | lysosome | 3.4.19.9 | GGH | -
MAR08141 | H2O + heptaglutamyl-folate(THF) -> glutamate + hexaglutamyl-folate(THF) | extracellular | 3.4.19.9 | GGH | -
MAR08137 | H2O + hexaglutamyl-folate(THF) -> glutamate + pentaglutamyl-folate(THF) | extracellular | 3.4.19.9 | GGH | -
MAR08132 | 4 H2O + pentaglutamyl-folate(THF) -> 4 glutamate + THF | extracellular | 3.4.19.9 | GGH | -
MAR08142 | H2O + heptaglutamyl-folate(THF) -> glutamate + hexaglutamyl-folate(THF) | lysosome | 3.4.19.9 | GGH | -
MAR08138 | H2O + hexaglutamyl-folate(THF) -> glutamate + pentaglutamyl-folate(THF) | lysosome | 3.4.19.9 | GGH | -
MAR08133 | 4 H2O + pentaglutamyl-folate(THF) -> 4 glutamate + THF | lysosome | 3.4.19.9 | GGH | -
MAR08143 | 5-formyl-THF + ATP -> 5,10-methenyl-THF + ADP + Pi | cytosol | 6.3.3.2 | MTHFS | -
MAR08758 | formate + NAD+ -> CO2 + NADH | cytosol | 1.5.1.6 | ALDH1L2 or ALDH1L1 | - Closed in the default model.